Phenylalanine metabolism - Chloroflexus aurantiacus Y-400-fl
KEGG pathway chl00360
Organism: Chloroflexus aurantiacus Y-400-fl (Prokaryotes > Bacteria > Chloroflexota > Chloroflexus)
Derived from the reference map by orthology, which does not show that the pathway is active here.
Class: Metabolism > Amino acid metabolism

[Reactions]
- trans-Cinnamate => cis-3-(3-Carboxyethenyl)-3,5-cyclohexadiene-1,2-diol. trans-Cinnamate + Oxygen + NADH + H+ <=> cis-3-(3-Carboxyethenyl)-3,5-cyclohexadiene-1,2-diol + NAD+ (R06783, EC 1.14.12.19). Catalysed by 3-phenylpropionate/trans-cinnamate dioxygenase ferredoxin component: Chy400_3755.
- 2-Hydroxy-2,4-pentadienoate => 4-Hydroxy-2-oxopentanoate. 2-Hydroxy-2,4-pentadienoate + H2O <=> 4-Hydroxy-2-oxopentanoate (R02601, EC 4.2.1.80). Catalysed by 2-keto-4-pentenoate hydratase: Chy400_1479.
- 4-Hydroxy-2-oxopentanoate => Acetaldehyde. Acetaldehyde + Pyruvate <=> 4-Hydroxy-2-oxopentanoate (R00750, EC 4.1.3.39). Catalysed by 4-hydroxy 2-oxovalerate aldolase: Chy400_1473.
- Acetaldehyde <=> Acetyl-CoA. Acetaldehyde + CoA + NAD+ <=> Acetyl-CoA + NADH + H+ (R00228, EC 1.2.1.10). Catalysed by acetaldehyde dehydrogenase: Chy400_1472.
- 5-Carboxy-2-pentenoyl-CoA => (3S)-3-Hydroxyadipyl-CoA. 5-Carboxy-2-pentenoyl-CoA + H2O <=> (3S)-3-Hydroxyadipyl-CoA (R06942, EC 4.2.1.17). Catalysed by enoyl-CoA hydratase: Chy400_0108.
- Phenylpropanoate => cis-3-(Carboxy-ethyl)-3,5-cyclo-hexadiene-1,2-diol. Phenylpropanoate + Oxygen + NADH + H+ <=> cis-3-(Carboxy-ethyl)-3,5-cyclo-hexadiene-1,2-diol + NAD+ (R06782, EC 1.14.12.19). Catalysed by 3-phenylpropionate/trans-cinnamate dioxygenase ferredoxin component: Chy400_3755.
- Phenylpyruvate <=> L-Phenylalanine. L-Phenylalanine + 2-Oxoglutarate <=> Phenylpyruvate + L-Glutamate (R00694, EC 2.6.1.1, 2.6.1.9). Catalysed by aspartate aminotransferase: Chy400_2542; histidinol-phosphate aminotransferase: Chy400_1283, Chy400_2086.
- Phenylpyruvate => 2-Hydroxyphenylacetate. Phenylpyruvate + Oxygen <=> 2-Hydroxyphenylacetate + CO2 (R01372, EC 1.13.11.27). Catalysed by 4-hydroxyphenylpyruvate dioxygenase: Chy400_0872.
- 2-Phenylacetamide => Phenylacetic acid. 2-Phenylacetamide + H2O <=> Phenylacetic acid + Ammonia (R02540, EC 3.5.1.4). Catalysed by amidase: Chy400_0639, Chy400_1737.
- L-Phenylalanine => Phenethylamine. L-Phenylalanine <=> Phenethylamine + CO2 (R00699, EC 4.1.1.28). Catalysed by aromatic-L-amino-acid/L-tryptophan decarboxylase: Chy400_3078.
- Phenethylamine <=> Phenylacetaldehyde. Phenethylamine + Oxygen + H2O <=> Phenylacetaldehyde + Ammonia + Hydrogen peroxide (R02613, EC 1.4.3.4). Catalysed by monoamine oxidase: Chy400_1500.
- L-Phenylalanine => L-Tyrosine. Tetrahydrobiopterin + L-Phenylalanine + Oxygen <=> Dihydrobiopterin + L-Tyrosine + H2O (R01795, EC 1.14.16.1). Catalysed by phenylalanine-4-hydroxylase: Chy400_3030.
